Phenylalanine, tyrosine and tryptophan biosynthesis in Leifsonia xyli subsp. xyli (strain CTCB07)
Subsystem of Path2Models BMID000000141773, a genome-scale metabolic model of Leifsonia xyli subsp. xyli (strain CTCB07). It holds 28 reactions and 19 genes.
The model assigns no subsystems; reactions are grouped by the KEGG pathway of their KEGG reaction, so a group may be only a fragment of its pathway. Arrows are two-way because the pipeline did not curate directions.

1. L-serine hydro-lyase [adding 1-C-(indol-3-yl)glycerol 3-phosphate; L-tryptophan and glyceraldehyde-3-phosphate-forming] (MNXR5139_i), EC 4.2.1.20
   H2O + D-glyceraldehyde 3-phosphate + L-tryptophan zwitterion <-> L-serine + (1S,2R)-1-C-(indol-3-yl)glycerol 3-phosphate(2-)  (intracellular)
   Genes: Lxx11290 or Lxx11300

2. (1S,2R)-1-C-(indol-3-yl)glycerol 3-phosphate D-glyceraldehyde-3-phosphate-lyase (MNXR5141_i), EC 4.1.2.8, 4.2.1.20
   indole + D-glyceraldehyde 3-phosphate <-> (1S,2R)-1-C-(indol-3-yl)glycerol 3-phosphate(2-)  (intracellular)
   Genes: Lxx11300

3. 1-(2-Carboxyphenylamino)-1-deoxy-D-ribulose-5-phosphate carboxy-lyase(cyclizing) (MNXR3091_i), EC 4.1.1.48
   H(+) + 1-(2-carboxylatophenylamino)-1-deoxy-D-ribulose 5-phosphate(3-) <-> CO(2) + H2O + (1S,2R)-1-C-(indol-3-yl)glycerol 3-phosphate(2-)  (intracellular)
   Genes: Lxx11280

4. prephenate hydro-lyase (decarboxylating; phenylpyruvate-forming) (MNXR4404_i), EC 1.3.1.12, 4.2.1.51, 4.2.1.91
   H(+) + prephenate <-> CO(2) + H2O + keto-phenylpyruvate  (intracellular)
   Genes: Lxx02400

5. L-arogenate hydro-lyase (decarboxylating; L-phenylalanine-forming) (MNXR8552_i), EC 4.2.1.51, 4.2.1.91
   H(+) + L-arogenate(1-) <-> CO(2) + H2O + L-phenylalanine  (intracellular)
   Genes: Lxx02400

6. Prephenate:NAD+ oxidoreductase(decarboxylating) (MNXR4402_i), EC 1.3.1.12, 1.3.1.43, 1.3.1.52
   prephenate + NAD(+) <-> NADH(2-) + CO(2) + 3-(4-hydroxyphenyl)pyruvate  (intracellular)
   Genes: Lxx05720

7. L-tyrosine:2-oxoglutarate aminotransferase (MNXR32524_i), EC 2.6.1.1, 2.6.1.5, 2.6.1.57, 2.6.1.9
   2-oxoglutarate + L-tyrosine zwitterion <-> 3-(4-hydroxyphenyl)pyruvate + L-glutamate  (intracellular)
   Genes: Lxx15860 or Lxx25080

8. Prephenate:NADP+ oxidoreductase(decarboxylating) (MNXR4403_i), EC 1.3.1.13, 1.3.1.43
   CO(2) + 3-(4-hydroxyphenyl)pyruvate + NADPH <-> NADP(+) + prephenate  (intracellular)
   Genes: Lxx05720

9. Shikimate:NADP+ 3-oxidoreductase (MNXR55917_i), EC 1.1.1.25, 1.1.1.282
   H(+) + NADPH + 3-Dehydroshikimate <-> NADP(+) + shikimate  (intracellular)
   Genes: Lxx00310 or Lxx10940

10. ATP:shikimate 3-phosphotransferase (MNXR4842_i), EC 2.7.1.71
   H(+) + 3-phosphoshikimate + ADP <-> ATP + shikimate  (intracellular)
   Genes: Lxx10960

11. Shikimate:pyrroloquinoline-quinone 3-oxidoreductase (MNXR59365_i), EC 1.1.5.8, 1.1.99.25
   3-Dehydroshikimate + pyrroloquinoline quinol(3-) <-> pyrroloquinoline quinone + shikimate  (intracellular)
   Genes: Lxx00310 or Lxx10940

12. shikimate:NAD+ 3-oxidoreductase (MNXR56274_i), EC 1.1.1.-, 1.1.1.25, 1.1.1.282
   H(+) + NADH(2-) + 3-Dehydroshikimate <-> shikimate + NAD(+)  (intracellular)
   Genes: Lxx00310 or Lxx10940

13. L-phenylalanine:NAD+ oxidoreductase (deaminating) (MNXR7121_i), EC 1.4.1.20, 1.4.1.9
   H2O + NAD(+) + L-phenylalanine <-> H(+) + NADH(2-) + NH4(+) + keto-phenylpyruvate  (intracellular)
   Genes: Lxx15860 or Lxx25080

14. chorismate pyruvate-lyase (amino-accepting; anthranilate-forming) (MNXR729_i), EC 4.1.3.27
   H(+) + anthranilate + H2O + pyruvate <-> NH4(+) + chorismate(2-)  (intracellular)
   Genes: Lxx11250 or Lxx12360

15. 5-O-(1-Carboxyvinyl)-3-phosphoshikimate phosphate-lyase (chorismate-forming) (MNXR1160_i), EC 4.2.3.5
   chorismate(2-) + phosphate <-> 5-O-(1-carboxylatovinyl)-3-phosphonatoshikimate  (intracellular)
   Genes: Lxx10950

16. Phosphoenolpyruvate:3-phosphoshikimate 5-O-(1-carboxyvinyl)-transferase (MNXR4464_i), EC 2.5.1.19
   3-phosphoshikimate + phosphoenolpyruvate <-> 5-O-(1-carboxylatovinyl)-3-phosphonatoshikimate + phosphate  (intracellular)
   Genes: Lxx19180

17. Chorismate pyruvate-lyase (amino-accepting) (MNXR32743_i), EC 4.1.3.27
   H(+) + anthranilate + pyruvate + L-glutamate <-> chorismate(2-) + L-glutamine zwitterion  (intracellular)
   Genes: Lxx11250 or Lxx12360

18. Chorismate pyruvatemutase (MNXR1159_i), EC 5.4.99.5
   chorismate(2-) <-> prephenate  (intracellular)
   Genes: Lxx23250

19. L-Phenylalanine:oxygen oxidoreductase (deaminating) (MNXR10200_i), EC 1.4.3.2
   H2O + dioxygen + L-phenylalanine <-> NH4(+) + keto-phenylpyruvate + hydrogen peroxide  (intracellular)
   Genes: Lxx15860 or Lxx25080

20. L-Tyrosine:oxygen oxidoreductase (deaminating) (MNXR14134_i), EC 1.4.3.2
   H(+) + H2O + dioxygen + L-tyrosine zwitterion <-> H(+) + NH4(+) + 3-(4-hydroxyphenyl)pyruvate + hydrogen peroxide  (intracellular)
   Genes: Lxx15860 or Lxx25080

21. L-tyrosine:pyruvate aminotransferase (MNXR18726_i), EC 2.6.1.58
   pyruvate + L-tyrosine zwitterion <-> 3-(4-hydroxyphenyl)pyruvate + L-alanine zwitterion  (intracellular)
   Genes: Lxx15860 or Lxx25080

22. L-phenylalanine:pyruvate aminotransferase (MNXR8072_i), EC 2.6.1.58
   pyruvate + L-phenylalanine <-> keto-phenylpyruvate + L-alanine zwitterion  (intracellular)
   Genes: Lxx15860 or Lxx25080

23. L-Phenylalanine:2-oxoglutarate aminotransferase (MNXR32168_i), EC 2.6.1.1, 2.6.1.24, 2.6.1.42, 2.6.1.5, 2.6.1.57, 2.6.1.58, 2.6.1.60, 2.6.1.7, 2.6.1.9
   2-oxoglutarate + L-phenylalanine <-> keto-phenylpyruvate + L-glutamate  (intracellular)
   Genes: Lxx15860 or Lxx25080

24. L-serine hydro-lyase (adding indole; L-tryptophan-forming) (MNXR5140_i), EC 4.2.1.122, 4.2.1.20
   H2O + L-tryptophan zwitterion <-> indole + L-serine  (intracellular)
   Genes: Lxx11290 or Lxx11300

25. Phosphoenolpyruvate:D-erythrose-4-phosphate C-(1-carboxyvinyl)transferase (phosphate hydrolysing, 2-carboxy-2-oxoethyl-forming) (MNXR1486_i), EC 2.5.1.54, 4.1.2.15
   H2O + D-erythrose 4-phosphate(2-) + phosphoenolpyruvate <-> 7-phospho-2-dehydro-3-deoxy-D-arabino-heptonate + phosphate  (intracellular)
   Genes: Lxx15410

26. 2-Dehydro-3-deoxy-D-arabino-heptonate 7-phosphate phosphate-lyase (cyclyzing) (MNXR1594_i), EC 4.2.3.4, 4.6.1.3
   (-)-3-dehydroquinate + phosphate <-> 7-phospho-2-dehydro-3-deoxy-D-arabino-heptonate  (intracellular)
   Genes: Lxx10970

27. N-(5-Phospho-D-ribosyl)anthranilate:pyrophosphate phosphoribosyl-transferase (MNXR55047_i), EC 2.4.2.18
   anthranilate + 5-phosphoribosyl diphosphate <-> diphosphate(3-) + N-(5-phosphonato-beta-D-ribosyl)anthranilate  (intracellular)
   Genes: Lxx09860

28. 3-Dehydroquinate hydro-lyase (MNXR55233_i), EC 4.2.1.10
   H2O + 3-Dehydroshikimate <-> (-)-3-dehydroquinate  (intracellular)
   Genes: Lxx10990

Genes: Lxx11290, Lxx11300, Lxx15860, Lxx25080, Lxx15410, Lxx10950, Lxx11280, Lxx09860, Lxx11250, Lxx12360, Lxx23250, Lxx02400, Lxx05720, Lxx19180, Lxx10960, Lxx00310, Lxx10940, Lxx10990, Lxx10970